One subsystem of 1352.14893 (emmamglass/ProbioticsAndWomensHealth), a genome-scale metabolic model of an organism or community that the file does not name: 7 reactions and 8 genes.
The model file names no subsystems; reactions are grouped by the subsystem or pathway that their identifiers have in BiGG, VMH, KEGG or MetaCyc, so a group may be only a fragment of its pathway.
Gene identifiers with a prefix, such as efc:EFAU004_00945, appear to be sequence matches in KEGG and can belong to other species.

1. 2-Hydroxybutyrate:NAD+ oxidoreductase, EC 1.1.1.27
   2-Hydroxybutyrate + NAD ⇌ NADH + H+ + 2-Oxobutyrate  (cytosol)
   Genes: efc:EFAU004_00945 or efc:EFAU004_02608

2. 2-Oxobutanoate formate lyase, EC 2.3.1.-, 2.3.1.54
   2-Oxobutyrate + CoA ⇌ Propionyl-CoA + Formate  (cytosol)
   Genes: efc:EFAU004_01169

3. Propionyladenylate:Coa Propionyltransferase, EC 6.2.1.1, 6.2.1.17
   CoA + Propionyladenylate ⇌ AMP + H+ + Propionyl-CoA  (cytosol)
   Genes: llm:llmg_0627

4. PTAALT-RXN, EC 2.3.1.-, 2.3.1.222, 2.3.1.8
   Phosphate + Propionyl-CoA ⇌ Propionyl phosphate + CoA  (cytosol)
   Genes: efc:EFAU004_00652

5. ATP:propanoate phosphotransferase, EC 2.7.2.1, 2.7.2.15
   ATP + Propionate ⇌ ADP + Propionyl phosphate  (cytosol)
   Genes: achr:C2U31_11105 or efc:EFAU004_02510

6. ATP:propanoate adenyltransferase, EC 6.2.1.1, 6.2.1.17
   Propionate + ATP → Propionyladenylate + PPi  (cytosol)
   Genes: llm:llmg_0627

7. Glycerone-Phosphate Phosphate-Lyase (Methylglyoxal-Forming), EC 4.2.3.3
   Glycerone-phosphate → Phosphate + 2-Oxopropanal  (cytosol)
   Genes: efc:EFAU004_02265

Genes: efc:EFAU004_01169, efc:EFAU004_00945, efc:EFAU004_02608, llm:llmg_0627, efc:EFAU004_00652, achr:C2U31_11105, efc:EFAU004_02510, efc:EFAU004_02265

Subsystem: Propanoate metabolism